One subsystem of AGORA2 Salmonella enterica subsp enterica serovar Newport str CVM 22425, a genome-scale metabolic model of Salmonella enterica subsp enterica serovar Newport str CVM 22425, version 2.01: 4 reactions and 9 genes.

- L-cysteate(1-) + proton => Carbon dioxide + Taurine in the cytosol. 3-Sulfoalanine Carboxy-Lyase (EC 4.1.1.15, 4.1.1.29), encoded by WP_001278580.1 or WP_001669297.1.
- 2-Oxoglutarate + Taurine <=> L-glutamate + Sulfoacetaldehyde in the cytosol. Taurine:2-oxoglutarate aminotransferase, encoded by WP_000612080.1.
- L-arginine + Taurine <=> Ornithine + Taurocyamine in the cytosol. L-arginine:taurine amidinotransferase, encoded by SEEN425_RS23725 or SEEN425_RS21140 or SEEN425_RS12575 or WP_001072436.1 or WP_000130175.1.
- Water + Hypotaurine + Nicotinamide adenine dinucleotide <=> proton + Nicotinamide adenine dinucleotide - reduced + Taurine in the cytosol. Hypotaurine:NAD+ Oxidoreductase, encoded by WP_000160773.1.

Genes: WP_001278580.1, WP_001669297.1, WP_000612080.1, SEEN425_RS23725, SEEN425_RS21140, SEEN425_RS12575, WP_001072436.1, WP_000130175.1, WP_000160773.1

Subsystem: Taurine and hypotaurine metabolism